One subsystem of Path2Models BMID000000142704, a genome-scale metabolic model of Streptococcus suis (strain GZ1): 21 reactions and 13 genes.
The model assigns no subsystems; reactions are grouped by the KEGG pathway of their KEGG reaction, so a group may be only a fragment of its pathway. Arrows are two-way because the pipeline did not curate directions.

reaction | equation | compartment | EC | gene rule | PMID
L-tyrosine:2-oxoglutarate aminotransferase | 2-oxoglutarate + L-tyrosine zwitterion ⇌ 3-(4-hydroxyphenyl)pyruvate + L-glutamate | intracellular | 2.6.1.1, 2.6.1.5, 2.6.1.57, 2.6.1.9 | SSGZ1_0802 | -
Prephenate:NAD+ oxidoreductase(decarboxylating) | prephenate + NAD(+) ⇌ NADH(2-) + CO(2) + 3-(4-hydroxyphenyl)pyruvate | intracellular | 1.3.1.12, 1.3.1.43, 1.3.1.52 | SSGZ1_1116 | -
Prephenate:NADP+ oxidoreductase(decarboxylating) | CO(2) + 3-(4-hydroxyphenyl)pyruvate + NADPH ⇌ NADP(+) + prephenate | intracellular | 1.3.1.13, 1.3.1.43 | SSGZ1_1116 | -
Shikimate:NADP+ 3-oxidoreductase | H(+) + NADPH + 3-Dehydroshikimate ⇌ NADP(+) + shikimate | intracellular | 1.1.1.25, 1.1.1.282 | SSGZ1_1107 | -
ATP:shikimate 3-phosphotransferase | H(+) + 3-phosphoshikimate + ADP ⇌ ATP + shikimate | intracellular | 2.7.1.71 | SSGZ1_0592 | -
Shikimate:pyrroloquinoline-quinone 3-oxidoreductase | 3-Dehydroshikimate + pyrroloquinoline quinol(3-) ⇌ pyrroloquinoline quinone + shikimate | intracellular | 1.1.5.8, 1.1.99.25 | SSGZ1_1107 | -
shikimate:NAD+ 3-oxidoreductase | H(+) + NADH(2-) + 3-Dehydroshikimate ⇌ shikimate + NAD(+) | intracellular | 1.1.1.-, 1.1.1.25, 1.1.1.282 | SSGZ1_1107 | -
L-phenylalanine:NAD+ oxidoreductase (deaminating) | H2O + NAD(+) + L-phenylalanine ⇌ H(+) + NADH(2-) + NH4(+) + keto-phenylpyruvate | intracellular | 1.4.1.20, 1.4.1.9 | SSGZ1_0802 | -
L-Phenylalanine:oxygen oxidoreductase (deaminating) | H2O + dioxygen + L-phenylalanine ⇌ NH4(+) + keto-phenylpyruvate + hydrogen peroxide | intracellular | 1.4.3.2 | SSGZ1_0802 | -
L-Tyrosine:oxygen oxidoreductase (deaminating) | H(+) + H2O + dioxygen + L-tyrosine zwitterion ⇌ H(+) + NH4(+) + 3-(4-hydroxyphenyl)pyruvate + hydrogen peroxide | intracellular | 1.4.3.2 | SSGZ1_0802 | -
L-tyrosine:pyruvate aminotransferase | pyruvate + L-tyrosine zwitterion ⇌ 3-(4-hydroxyphenyl)pyruvate + L-alanine zwitterion | intracellular | 2.6.1.58 | SSGZ1_0802 | -
L-phenylalanine:pyruvate aminotransferase | pyruvate + L-phenylalanine ⇌ keto-phenylpyruvate + L-alanine zwitterion | intracellular | 2.6.1.58 | SSGZ1_0802 | -
L-Phenylalanine:2-oxoglutarate aminotransferase | 2-oxoglutarate + L-phenylalanine ⇌ keto-phenylpyruvate + L-glutamate | intracellular | 2.6.1.1, 2.6.1.24, 2.6.1.42, 2.6.1.5, 2.6.1.57, 2.6.1.58, 2.6.1.60, 2.6.1.7, 2.6.1.9 | SSGZ1_0802 | -
prephenate hydro-lyase (decarboxylating; phenylpyruvate-forming) | H(+) + prephenate ⇌ CO(2) + H2O + keto-phenylpyruvate | intracellular | 1.3.1.12, 4.2.1.51, 4.2.1.91 | SSGZ1_0593 or SSGZ1_0594 | -
L-arogenate hydro-lyase (decarboxylating; L-phenylalanine-forming) | H(+) + L-arogenate(1-) ⇌ CO(2) + H2O + L-phenylalanine | intracellular | 4.2.1.51, 4.2.1.91 | SSGZ1_0593 or SSGZ1_0594 | -
Chorismate pyruvatemutase | chorismate(2-) ⇌ prephenate | intracellular | 5.4.99.5 | SSGZ1_1370 | -
Phosphoenolpyruvate:D-erythrose-4-phosphate C-(1-carboxyvinyl)transferase (phosphate hydrolysing, 2-carboxy-2-oxoethyl-forming) | H2O + D-erythrose 4-phosphate(2-) + phosphoenolpyruvate ⇌ 7-phospho-2-dehydro-3-deoxy-D-arabino-heptonate + phosphate | intracellular | 2.5.1.54, 4.1.2.15 | SSGZ1_1105 or SSGZ1_1106 | -
2-Dehydro-3-deoxy-D-arabino-heptonate 7-phosphate phosphate-lyase (cyclyzing) | (-)-3-dehydroquinate + phosphate ⇌ 7-phospho-2-dehydro-3-deoxy-D-arabino-heptonate | intracellular | 4.2.3.4, 4.6.1.3 | SSGZ1_1108 | -
5-O-(1-Carboxyvinyl)-3-phosphoshikimate phosphate-lyase (chorismate-forming) | chorismate(2-) + phosphate ⇌ 5-O-(1-carboxylatovinyl)-3-phosphonatoshikimate | intracellular | 4.2.3.5 | SSGZ1_1117 | -
Phosphoenolpyruvate:3-phosphoshikimate 5-O-(1-carboxyvinyl)-transferase | 3-phosphoshikimate + phosphoenolpyruvate ⇌ 5-O-(1-carboxylatovinyl)-3-phosphonatoshikimate + phosphate | intracellular | 2.5.1.19 | SSGZ1_0591 | -
3-Dehydroquinate hydro-lyase | H2O + 3-Dehydroshikimate ⇌ (-)-3-dehydroquinate | intracellular | 4.2.1.10 | SSGZ1_1118 | -

Subsystem: Phenylalanine, tyrosine and tryptophan biosynthesis